One subsystem of Genome-scale model of Yarrowia lipolytica W29 (yhong075-sketch/iyali26_gem), a genome-scale metabolic model of Yarrowia lipolytica: 26 reactions and 19 genes.

1. 2-deoxy-D-arabino-heptulosonate 7-phosphate synthetase, EC 2.5.1.54
   H2O + D-erythrose 4-phosphate + phosphoenolpyruvate → 7-phospho-2-dehydro-3-deoxy-D-arabino-heptonic acid + phosphate + 3 H+_p+1  (mitochondria)
   Genes: YALI1_B26153g or YALI1_C09308g Closed in the default model.

2. 3-deoxy-D-arabino-heptulosonate 7-phosphate synthetase, EC 2.5.1.54
   H2O + D-erythrose 4-phosphate + phosphoenolpyruvate → phosphate + 7-phospho-2-dehydro-3-deoxy-D-arabino-heptonic acid + 3 H+_p+1  (cytoplasm)
   Genes: YALI1_B26153g or YALI1_B29243g or YALI1_C09308g

3. 3-dehydroquinate synthase, EC 4.2.3.4
   7-phospho-2-dehydro-3-deoxy-D-arabino-heptonic acid + 3 H+_p+1 → phosphate + 3-dehydroquinate  (cytoplasm)
   Genes: COBRAProtein41

4. 3-dehydroquinate dehydratase, EC 4.2.1.10, 1.1.1.25, 2.5.1.19, 2.7.1.71, 4.2.3.4
   3-dehydroquinate → H2O + 3-dehydroshikimate  (cytoplasm)
   Genes: COBRAProtein41

5. shikimate dehydrogenase, EC 1.1.1.25
   H+_p+1 + NADPH + 3-dehydroshikimate → NADP(+)_C21H28N7O17P3 + shikimate  (cytoplasm)
   Genes: COBRAProtein41

6. prephenate dehydrogenase (NADP), EC 1.3.1.13, 1.3.1.78
   NADP(+)_C21H28N7O17P3 + prephenate → NADPH + CO2 + 3-(4-hydroxyphenyl)pyruvate + H+_p+1  (cytoplasm)
   Genes: YALI1_F23441g

7. anthranilate phosphoribosyltransferase, EC 2.4.2.18
   PRPP + anthranilate + 2 H+_p+1 → diphosphate + N-(5-phospho-beta-D-ribosyl)anthranilate  (cytoplasm)
   Genes: YALI1_D35787g

8. phosphoribosylanthranilate isomerase, EC 5.3.1.24
   N-(5-phospho-beta-D-ribosyl)anthranilate + 3 H+_p+1 → 1-(2-carboxyphenylamino)-1-deoxy-D-ribulose 5-phosphate  (cytoplasm)
   Genes: YALI1_B10130g

9. indole-3-glycerol-phosphate synthase, EC 4.1.1.48, 4.1.3.27
   1-(2-carboxyphenylamino)-1-deoxy-D-ribulose 5-phosphate → 2 H+_p+1 + H2O + CO2 + 1-C-(indol-3-yl)glycerol 3-phosphate  (cytoplasm)
   Genes: YALI1_D13963g

10. chorismate synthase, EC 4.2.3.5
   5-O-(1-carboxyvinyl)-3-phosphoshikimic acid + 4 H+_p+1 → phosphate + chorismate  (cytoplasm)
   Genes: YALI1_D22237g

11. anthranilate synthase, EC 4.1.3.27, 4.1.1.48
   chorismate + L-glutamine → pyruvate + L-glutamate + anthranilate  (cytoplasm)
   Genes: YALI1_E17754g and YALI1_D13963g

12. phenylalanine transaminase, EC 2.6.1.1, 2.6.1.5, 2.6.1.57, 2.6.1.9
   pyruvate + L-phenylalanine ⇌ L-alanine + keto-phenylpyruvate + H+_p+1  (cytoplasm)
   Genes: YALI1_C06681g

13. phenylalanine transaminase, EC 2.6.1.5, 2.6.1.57
   2-oxoglutarate + L-phenylalanine ⇌ L-glutamate + keto-phenylpyruvate + H+_p+1  (cytoplasm)
   Genes: YALI1_E24922g

14. fumarylacetoacetase, EC 3.7.1.2
   H2O + 4-fumaryl-acetoacetate + H+_p+1 → fumarate + acetoacetate  (cytoplasm)
   Genes: COBRAProtein978

15. tyrosine transaminase, EC 2.6.1.5, 2.6.1.57
   L-glutamate + 3-(4-hydroxyphenyl)pyruvate ⇌ 2-oxoglutarate + L-tyrosine  (cytoplasm)
   Genes: YALI1_E24922g

16. tyrosine transaminase, EC 2.6.1.12, 2.6.1.58
   L-alanine + 3-(4-hydroxyphenyl)pyruvate ⇌ pyruvate + L-tyrosine  (cytoplasm)
   Genes: YALI1_C06681g

17. tryptophan transaminase, EC 2.6.1.27
   L-tryptophan + keto-phenylpyruvate → L-phenylalanine + indole-3-pyruvate  (cytoplasm)
   Genes: YALI1_C06681g

18. chorismate mutase, EC 5.4.99.5
   chorismate → prephenate  (cytoplasm)
   Genes: YALI1_E20751g

19. prephenate dehydratase, EC 4.2.1.51
   prephenate → H+_p+1 + H2O + CO2 + keto-phenylpyruvate  (cytoplasm)
   Genes: YALI1_B22549g

20. tryptophan synthase (indoleglycerol phosphate), EC 4.2.1.20
   L-serine + 1-C-(indol-3-yl)glycerol 3-phosphate → H2O + glyceraldehyde 3-phosphate + L-tryptophan  (cytoplasm)
   Genes: YALI1_F32232g

21. 4-hydroxyphenylpyruvate dioxygenase, EC 1.13.11.27
   oxygen + 3-(4-hydroxyphenyl)pyruvate → CO2 + homogentisate + H+_p+1  (cytoplasm)
   Genes: COBRAProtein977

22. homogentisate 1,2-dioxygenase, EC 1.13.11.5
   oxygen + homogentisate → H+_p+1 + 4-maleyl-acetoacetate  (cytoplasm)

23. maleylacetoacetate isomerase, EC 5.2.1.2
   4-maleyl-acetoacetate ⇌ 4-fumaryl-acetoacetate  (cytoplasm)

24. shikimate kinase, EC 2.7.1.71
   ATP + shikimate → 3 H+_p+1 + 3-phosphoshikimic acid + ADP  (cytoplasm)
   Genes: COBRAProtein41

25. 3-phosphoshikimate 1-carboxyvinyltransferase, EC 2.5.1.19
   phosphoenolpyruvate + 3-phosphoshikimic acid → phosphate + 5-O-(1-carboxyvinyl)-3-phosphoshikimic acid + H+_p+1  (cytoplasm)
   Genes: COBRAProtein41

26. tyrosine transaminase, EC 2.6.1.5, 2.6.1.1
   L-glutamate + 3-(4-hydroxyphenyl)pyruvate → 2-oxoglutarate + L-tyrosine  (peroxisome)
   Genes: YALI1_B03198g or YALI1_F36966g

Genes: YALI1_B26153g, YALI1_C09308g, COBRAProtein41, YALI1_B29243g, YALI1_D35787g, YALI1_E17754g, YALI1_D13963g, YALI1_E20751g, YALI1_D22237g, YALI1_E24922g, YALI1_B10130g, YALI1_B22549g, YALI1_F23441g, YALI1_F32232g, YALI1_B03198g, YALI1_F36966g, YALI1_C06681g, COBRAProtein977, COBRAProtein978

Subsystem: Phenylalanine, tyrosine and tryptophan biosynthesis